Model Exported from COBRA Toolbox (emilpaulitz/PCM): Inositol phosphate metabolism
Organism: an organism or community that the file does not name
4 reactions and 3 genes.

- Glyceraldehyde 3-phosphate <-> glycerone phosphate in the chloroplast. D-glyceraldehyde-3-phosphate aldose-ketose-isomerase (EC 5.3.1.1), encoded by ATTul_0_2G21180.
- D-Glucose 6-phosphate -> 1D-myo-Inositol 3-phosphate in the chloroplast. 1D-myo-inositol-3-phosphate lyase (isomerizing) (EC 5.5.1.4), no gene assigned.
- H2O, water + 1D-myo-Inositol 3-phosphate -> Orthophosphate + 2 H+, proton + myo-Inositol in the chloroplast. 1D-myo-inositol 3-phosphate phosphohydrolase (EC 3.1.3.25), encoded by At1g31190 or At4g39120. Imported from aragem model, gpr from Uniprot
- Adenosine 5-triphosphate + H+, proton + myo-Inositol -> Adenosine 5-diphosphate + 1D-myo-Inositol 3-phosphate in the chloroplast. ATP:1D-myo-inositol 3-phosphotransferase; (EC 2.7.1.64), no gene assigned. Evidence and GPR from Uniprot or BRENDA

Genes: ATTul_0_2G21180, At1g31190, At4g39120